Pseudomonas putida KT2440 merged with RP_model_1_4 (brsynth/rptools): seed:Coenzyme A Biosynthesis/Pantothenate to CoA
Organism: Pseudomonas putida KT2440
6 reactions and 8 genes.

reaction | equation | compartment | EC | gene rule | PMID
R2C8CA8CB | ATP + 3'-dephospho-CoA => H(+) + CoA + ADP | cytoplasm | 2.7.1.24 | COAE_PSEPK | -
R2DBA7B31 | diphosphate + 3'-dephospho-CoA <=> H(+) + ATP + D-pantetheine 4'-phosphate | cytoplasm | 2.7.7.3 | COAD_PSEPK | -
R6B776E30 | H(+) + N-[(R)-4-phosphopantothenoyl]-L-cysteine => CO2 + D-pantetheine 4'-phosphate | cytoplasm | 4.1.1.36 | Q88C96_PSEPK | -
R742C559C | H(+) + NADPH + 2-dehydropantoate => NADP(+) + (R)-pantoate | cytoplasm | 1.1.1.169 | Q88IK1_PSEPK or Q88KG5_PSEPK or Q88N64_PSEPK | -
R471967E1 | beta-alanine + ATP + (R)-pantoate => H(+) + diphosphate + AMP + (R)-pantothenate | cytoplasm | 6.3.2.1 | PANC_PSEPK | -
R8F756DED | ATP + (R)-pantothenate => H(+) + (R)-4'-phosphopantothenate + ADP | cytoplasm | 2.7.1.33 | COAX_PSEPK | -